One subsystem of Tepidimicrobiaceae_MAG_05_testmultiplegenomes (TheMEMOLab/SalmonMicrobialGenomeAtlas_SMGA), a genome-scale metabolic model of an organism or community that the file does not name: 5 reactions and 2 genes.
The model file names no subsystems; reactions are grouped by the subsystem or pathway that their identifiers have in BiGG, VMH, KEGG or MetaCyc, so a group may be only a fragment of its pathway.

1. ATP D glucose 6 phosphotransferase, EC 2.7.1.1, 2.7.1.2
   ATP + D-Glucose ⇌ H+ + ADP + D-Glucose 6-phosphate  (cytosol)
   Genes: Tepidimicrobiaceae_MAG_05__testmultiplegenomes.RAST.CDS.2162

2. dTTP alpha D glucose 1 phosphate thymidylyltransferase, EC 2.7.7.24
   D-Glucose 1-phosphate + DTTP → Diphosphate + DTDPglucose  (cytosol)
   Genes: Tepidimicrobiaceae_MAG_05__testmultiplegenomes.RAST.CDS.2117

3. dTDPglucose 4 6 hydro lyase, EC 4.2.1.46
   DTDPglucose → H2O + DTDP-4-dehydro-6-deoxy-D-glucose  (cytosol)
   Genes: unknown gene

4. dTDP 4 dehydro 6 deoxy D glucose 3 5 epimerase, EC 5.1.3.13
   DTDP-4-dehydro-6-deoxy-D-glucose → DTDP-4-dehydro-6-deoxy-L-mannose  (cytosol)
   Genes: unknown gene

5. dTDP 6 deoxy L mannose NADP plus 4 oxidoreductase, EC 1.1.1.133
   H+ + NADPH + DTDP-4-dehydro-6-deoxy-L-mannose → NADP+ + DTDP-L-rhamnose  (cytosol)
   Genes: unknown gene

Genes: Tepidimicrobiaceae_MAG_05__testmultiplegenomes.RAST.CDS.2162, Tepidimicrobiaceae_MAG_05__testmultiplegenomes.RAST.CDS.2117

Subsystem: Streptomycin biosynthesis